KBase model GCF_000953475.1: Nitrogen metabolism
Organism: Methylacidiphilum fumariolicum SolV
8 reactions and 10 genes.
The model file names no subsystems; reactions are grouped by the subsystem or pathway that their identifiers have in BiGG, VMH, KEGG or MetaCyc, so a group may be only a fragment of its pathway.

reaction | equation | compartment | EC | gene rule | PMID
rxn01806_c0: nitrous-oxide:NAD+ oxidoreductase | NADH + H+ + 2 NO ⇌ H2O + NAD + Nitrous oxide | cytosol | 1.7.1.14 | MFUMSOLV_RS01295 or MFUMSOLV_RS01290 | -
rxn05890_c0: nitric-oxide:oxidized azurin oxidoreductase | H2O + NO + Oxidized azurin ⇌ 2 H+ + Nitrite + Reduced azurin | cytosol | 1.7.2.1 | MFUMSOLV_RS03990 | -
rxn00568_c0: ammonium-hydroxide:NADP+ oxidoreductase | 3 NADH + 5 H+ + Nitrite → 2 H2O + 3 NAD + NH3 | cytosol | 1.6.6.-, 1.7.1.15, 1.7.1.4 | MFUMSOLV_RS06995 and MFUMSOLV_RS07000 | -
rxn00569_c0: Nitrite reductase (NAD(P)H) | 3 NADPH + 5 H+ + Nitrite → 2 H2O + 3 NADP + NH3 | cytosol | 1.7.1.4 | MFUMSOLV_RS07000 | -
rxn00102_c0: carbonate hydro-lyase (carbon-dioxide-forming) | H+ + H2CO3 ⇌ H2O + CO2 | cytosol | 4.2.1.1 | MFUMSOLV_RS08825 | -
rxn06874_c0: reduced ferredoxin:dinitrogen oxidoreductase (ATP-hydrolysing) | 16 H2O + 16 ATP + N2 + 8 Reducedferredoxin ⇌ 16 ADP + 16 Phosphate + 2 NH3 + 6 H+ + 8 Oxidizedferredoxin + H2 | cytosol | 1.18.6.1 | MFUMSOLV_RS10540 or MFUMSOLV_RS10535 or MFUMSOLV_RS10545 | -
rxn02529_c0: Cyanate C-N-lyase | H+ + H2CO3 + Cyanate ⇌ CO2 + Carbamate | cytosol | 4.2.1.104 | MFUMSOLV_RS04000 | -
rxn05064_c0: carbamate hydro-lyase | 2 H+ + Carbamate ⇌ CO2 + NH3 | cytosol | 3.5.1.110, 4.2.1.104 | MFUMSOLV_RS04000 | -

Genes: MFUMSOLV_RS01295, MFUMSOLV_RS01290, MFUMSOLV_RS06995, MFUMSOLV_RS07000, MFUMSOLV_RS04000, MFUMSOLV_RS03990, MFUMSOLV_RS08825, MFUMSOLV_RS10540, MFUMSOLV_RS10535, MFUMSOLV_RS10545